2047.689 (emmamglass/Bacterial_Pathogens_GENRE_Database): Terpenoid backbone biosynthesis
Organism: Rothia dentocariosa
13 reactions and 13 genes.
The model file names no subsystems; reactions are grouped by the subsystem or pathway that their identifiers have in BiGG, VMH, KEGG or MetaCyc, so a group may be only a fragment of its pathway.
Identifiers like psim:KR76_10670 are KEGG genes, often of other species, which seem to stand in for this genome's matching genes.

reaction | equation | compartment | EC | gene rule | PMID
1-Deoxy-D-xylulose-5-phosphate isomeroreductase | 2-C-methyl-D-erythritol4-phosphate + NADP ⇌ 1-deoxy-D-xylulose5-phosphate + NADPH + H+ | cytosol | 1.1.1.267 | psim:KR76_10670 or rdn:HMPREF0733_11540 | -
(E)-4-hydroxy-3-methylbut-2-en-1-yl-diphosphate:oxidized ferredoxin | 2-C-methyl-D-erythritol2-4-cyclodiphosphate + 2 H+ + 2 Reducedferredoxin ⇌ H2O + 1-Hydroxy-2-methyl-2-butenyl 4-diphosphate + 2 Oxidizedferredoxin | cytosol | 1.17.7.1 | rdn:HMPREF0733_11542 | -
(E)-4-hydroxy-3-methylbut-2-en-1-yl diphosphate reductase | 1-Hydroxy-2-methyl-2-butenyl 4-diphosphate + NADH + H+ → DMAPP + H2O + NAD | cytosol | 1.17.1.2 | sth:STH1670 or mtho:MOTHE_c13140 or rdn:HMPREF0733_10200 | -
(2E,6E)-farnesyl diphosphate synthetase | Isopentenyldiphosphate + DMAPP → PPi + H+ + Geranyldiphosphate | cytosol | 2.5.1.1 | rdn:HMPREF0733_11659 | -
Z-farnesyl diphosphate synthase | Geranyldiphosphate + Isopentenyldiphosphate → (2Z,6E)-Farnesyl diphosphate + PPi + H+ | cytosol | 2.5.1.68 | rdn:HMPREF0733_11386 | -
(2E,6E)-farnesyl diphosphate synthase | Isopentenyldiphosphate + Geranyldiphosphate → PPi + H+ + Farnesyldiphosphate | cytosol | 2.5.1.10 | rdn:HMPREF0733_11659 | -
Heppp Synthase | 4 Isopentenyldiphosphate + Farnesyldiphosphate → all-trans-Heptaprenyl diphosphate + 4 PPi + 4 H+ | cytosol | 2.5.1.30 | rdn:HMPREF0733_10406 | -
Trans,Trans-Farnesyl-Diphosphate:Isopentenyl-Diphosphate Farnesyltranstransferase | Isopentenyldiphosphate + Farnesyldiphosphate → Geranylgeranyl diphosphate + PPi + H+ | cytosol | 2.5.1.29 | rdn:HMPREF0733_11659 | -
(E)-4-hydroxy-3-methylbut-2-en-1-yl diphosphate reductase | NADPH + H+ + 1-Hydroxy-2-methyl-2-butenyl 4-diphosphate → H2O + NADP + Isopentenyldiphosphate | cytosol | 1.17.1.2 | sth:STH1670 or mtho:MOTHE_c13140 or rdn:HMPREF0733_10200 | -
Di-Trans,Poly-Cis-Decaprenyl-Diphosphate:Isopentenyl-Diphosphate | trans,trans,cis-Geranylgeranyl diphosphate + 7 Isopentenyldiphosphate → 7 PPi + 7 H+ + Bactoprenyl diphosphate | cytosol | 2.5.1.31 | rdn:HMPREF0733_11919 | -
CAAX protease | S-Farnesyl protein + H2O ⇌ Peptide + Protein C-terminal S-farnesyl-L-cysteine | cytosol | 3.4.22.-, 3.4.24.84 | stri:C7M71_006460 | -
Cdp-Me Kinase | ATP + 4--cytidine5-diphospho-2-C-methyl-D-erythritol ⇌ 2-phospho-4--cytidine5-diphospho-2-C-methyl-D-erythritol + ADP + H+ | cytosol | 2.7.1.148 | rdn:HMPREF0733_11408 | -
2-C-methyl-D-erythritol 2,4-cyclodiphosphate synthase | CMP + 2-C-methyl-D-erythritol2-4-cyclodiphosphate → 2-phospho-4--cytidine5-diphospho-2-C-methyl-D-erythritol | cytosol | 4.6.1.12 | rdn:HMPREF0733_11268 | -

Genes: psim:KR76_10670, rdn:HMPREF0733_11540, rdn:HMPREF0733_10406, sth:STH1670, mtho:MOTHE_c13140, rdn:HMPREF0733_10200, rdn:HMPREF0733_11919, rdn:HMPREF0733_11542, rdn:HMPREF0733_11386, rdn:HMPREF0733_11659, stri:C7M71_006460, rdn:HMPREF0733_11408, rdn:HMPREF0733_11268